Cardiolipin Biosynthesis CL(22:5(4Z,7Z,10Z,13Z,16Z)/22:5(7Z,10Z,13Z,16Z,19Z)/18:2(9Z,12Z)/18:2(9Z,12Z)) (SMP0255241)

Organism: Homo sapiens
Category: Metabolite Pathway / Metabolic

Description:
Cardiolipin (CL) is an important component of the inner mitochondrial membrane where it constitutes about 20% of the total lipid composition. It is essential for the optimal function of numerous enzymes that are involved in mitochondrial energy metabolism (Wikipedia). Cardiolipin biosynthesis occurs mainly in the mitochondria, but there also exists an alternative synthesis route for CDP-diacylglycerol that takes place in the endoplasmic reticulum. This second route may supplement this pathway. All membrane-localized enzymes are coloured dark green in the image. First, dihydroxyacetone phosphate (or glycerone phosphate) from glycolysis is used by the cytosolic enzyme glycerol-3-phosphate dehydrogenase [NAD(+)] to synthesize sn-glycerol 3-phosphate. Second, the mitochondrial outer membrane enzyme glycerol-3-phosphate acyltransferase esterifies an acyl-group to the sn-1 position of sn-glycerol 3-phosphate to form 1-acyl-sn-glycerol 3-phosphate (lysophosphatidic acid or LPA). Third, the enzyme 1-acyl-sn-glycerol-3-phosphate acyltransferase converts LPA into phosphatidic acid (PA or 1,2-diacyl-sn-glycerol 3-phosphate) by esterifying an acyl-group to the sn-2 position of the glycerol backbone. PA is then transferred to the inner mitochondrial membrane to continue cardiolipin synthesis. Fourth, magnesium-dependent phosphatidate cytidylyltransferase catalyzes the conversion of PA into CDP-diacylglycerol. Fifth, CDP-diacylglycerol--glycerol-3-phosphate 3-phosphatidyltransferase synthesizes phosphatidylglycerophosphate (PGP). Sixth, phosphatidylglycerophosphatase and protein-tyrosine phosphatase dephosphorylates PGP to form phosphatidylglycerol (PG). Last, cardiolipin synthase catalyzes the synthesis of cardiolipin by transferring a phosphatidyl group from a second CDP-diacylglycerol to PG. It requires a divalent metal cation cofactor.

References:
PMID 16678169, PMID 21173190, PMID 22409430, PMID 18238778, PMID 16460752, PMID 24549054, PMID 7772607, PMID 14702039, PMID 17974005